One subsystem of AGORA2 Escherichia coli TX1999, a genome-scale metabolic model of Escherichia coli TX1999, version 2.01: 190 reactions and 27 genes (part 2 of 2).

99. anteisoheptadecanoyl-Phosphatidylglycerophosphate phosphohydrolase, EC 3.1.3.27
   H2O + Phosphatidylglycerophosphate (14-methyl-hexadecanoyl, anteiso-C17) => Phosphatidylglycerol (14-methyl-hexadecanoyl, anteiso-C17) + phosphate  (cytosol)
   Genes: BC80_RS21480 or BC80_RS17530

100. anteisoheptadecanoyl-CDPdiacylglycerol-serine O-phosphatidyltransferase, EC 2.7.8.8
   CDP-1,2-dianteisoheptadecanoylglycerol (14-methyl-hexadecanoyl, anteiso-C17) + L-serine => CMP + H+ + Phosphatidylserine (14-methyl-hexadecanoyl, anteiso-C17)  (cytosol)
   Genes: BC80_RS10180

101. anteisoheptadecanoyl-phosphatidylserine decarboxylase, EC 4.1.1.65
   H+ + Phosphatidylserine (14-methyl-hexadecanoyl, anteiso-C17) => CO2 + Phosphatidylethanolamine (14-methyl-hexadecanoyl, anteiso-C17)  (cytosol)
   Genes: BC80_RS01925

102. isotetradecanoyl-glycerol-3-phosphate O-acyltransferase, EC 2.3.1.15
   Glycerol 3-phosphate + H+ + fa1coa,Iso-C14:0 CoA Isotetradecanoyl-CoA => 1-isotetradecanoyl-sn-glycerol 3-phosphate (12-methyl-tridecanoyl, iso-C14) + CoA  (cytosol)
   Genes: BC80_RS02525 or (BC80_RS18325 and BC80_RS07545)

103. isotetradecanoyl-1-acylglycerol-3-phosphate O-acyltransferase, EC 2.3.1.51
   1-isotetradecanoyl-sn-glycerol 3-phosphate (12-methyl-tridecanoyl, iso-C14) + fa1coa,Iso-C14:0 CoA Isotetradecanoyl-CoA => CoA + H+ + 1,2-diisotetradecanoyl-sn-glycerol 3-phosphate (12-methyl-tridecanoyl, iso-C14)  (cytosol)
   Genes: BC80_RS07940

104. isotetradecanoyl-phosphatidate cytidylyltransferase, EC 2.7.7.41
   CTP + H+ + 1,2-diisotetradecanoyl-sn-glycerol 3-phosphate (12-methyl-tridecanoyl, iso-C14) => CDP-1,2-diisotetradecanoylglycerol (12-methyl-tridecanoyl, iso-C14) + Diphosphate  (cytosol)
   Genes: BC80_RS17025 or BC80_RS22650

105. isotetradecanoyl-CDPdiacylglycerolsn-glycerol-3-phosphate 3-phosphatidyltransferase, EC 2.7.8.5
   CDP-1,2-diisotetradecanoylglycerol (12-methyl-tridecanoyl, iso-C14) + Glycerol 3-phosphate => CMP + H+ + Phosphatidylglycerophosphate (12-methyltridecanoyl, iso-C14)  (cytosol)
   Genes: BC80_RS13865 or BC80_RS17030

106. isotetradecanoyl-Phosphatidylglycerophosphate phosphohydrolase, EC 3.1.3.27
   H2O + Phosphatidylglycerophosphate (12-methyltridecanoyl, iso-C14) => Phosphatidylglycerol (12-methyltridecanoyl, iso-C14) + phosphate  (cytosol)
   Genes: BC80_RS21480 or BC80_RS17530

107. isotetradecanoyl-CDPdiacylglycerol-serine O-phosphatidyltransferase, EC 2.7.8.8
   CDP-1,2-diisotetradecanoylglycerol (12-methyl-tridecanoyl, iso-C14) + L-serine => CMP + H+ + Phosphatidylserine (12-methyl-tridecanoyl, iso-C14)  (cytosol)
   Genes: BC80_RS10180

108. isotetradecanoyl-phosphatidylserine decarboxylase, EC 4.1.1.65
   H+ + Phosphatidylserine (12-methyl-tridecanoyl, iso-C14) => CO2 + Phosphatidylethanolamine (12-methyl-tridecanoyl, iso-C14)  (cytosol)
   Genes: BC80_RS01925

109. isopentadecanoyl-glycerol-3-phosphate O-acyltransferase, EC 2.3.1.15
   Glycerol 3-phosphate + H+ + fa3coa,Iso-C15:0 CoA Isopentadecanoyl-CoA => 1-isopentadecanoyl-sn-glycerol 3-phosphate (13-methyl-tetradecanoyl, iso-C15) + CoA  (cytosol)
   Genes: BC80_RS02525 or (BC80_RS07545 and BC80_RS18325)

110. isopentadecanoyl-1-acylglycerol-3-phosphate O-acyltransferase, EC 2.3.1.51
   1-isopentadecanoyl-sn-glycerol 3-phosphate (13-methyl-tetradecanoyl, iso-C15) + fa3coa,Iso-C15:0 CoA Isopentadecanoyl-CoA => CoA + H+ + 1,2-diisopentadecanoyl-sn-glycerol 3-phosphate (13-methyl-tetradecanoyl, iso-C15)  (cytosol)
   Genes: BC80_RS07940

111. isopentadecanoyl-phosphatidate cytidylyltransferase, EC 2.7.7.41
   CTP + H+ + 1,2-diisopentadecanoyl-sn-glycerol 3-phosphate (13-methyl-tetradecanoyl, iso-C15) => CDP-1,2-diisopentadecanoylglycerol (13-methyl-tetradecanoyl, iso-C15) + Diphosphate  (cytosol)
   Genes: BC80_RS17025 or BC80_RS22650

112. isopentadecanoyl-CDPdiacylglycerolsn-glycerol-3-phosphate 3-phosphatidyltransferase, EC 2.7.8.5
   CDP-1,2-diisopentadecanoylglycerol (13-methyl-tetradecanoyl, iso-C15) + Glycerol 3-phosphate => CMP + H+ + Phosphatidylglycerophosphate (13-methyltetradecanoyl, iso-C15)  (cytosol)
   Genes: BC80_RS13865 or BC80_RS17030

113. isopentadecanoyl-Phosphatidylglycerophosphate phosphohydrolase, EC 3.1.3.27
   H2O + Phosphatidylglycerophosphate (13-methyltetradecanoyl, iso-C15) => Phosphatidylglycerol (13-methyltetradecanoyl, iso-C15) + phosphate  (cytosol)
   Genes: BC80_RS21480 or BC80_RS17530

114. isopentadecanoyl-CDPdiacylglycerol-serine O-phosphatidyltransferase, EC 2.7.8.8
   CDP-1,2-diisopentadecanoylglycerol (13-methyl-tetradecanoyl, iso-C15) + L-serine => CMP + H+ + Phosphatidylserine (13-methyl-tetradecanoyl, iso-C15)  (cytosol)
   Genes: BC80_RS10180

115. isopentadecanoyl-phosphatidylserine decarboxylase, EC 4.1.1.65
   H+ + Phosphatidylserine (13-methyl-tetradecanoyl, iso-C15) => CO2 + Phosphatidylethanolamine (13-methyl-tetradecanoyl, iso-C15)  (cytosol)
   Genes: BC80_RS01925

116. isohexadecanoyl-glycerol-3-phosphate O-acyltransferase, EC 2.3.1.15
   Glycerol 3-phosphate + H+ + fa6coa,Iso-C16:0 CoA Isohexadecanoyl-CoA => 1-isohexadecanoyl-sn-glycerol 3-phosphate (14-methyl-pentadecanoyl, iso-C16) + CoA  (cytosol)
   Genes: BC80_RS02525 or (BC80_RS07545 and BC80_RS18325)

117. isohexadecanoyl-1-acylglycerol-3-phosphate O-acyltransferase, EC 2.3.1.51
   1-isohexadecanoyl-sn-glycerol 3-phosphate (14-methyl-pentadecanoyl, iso-C16) + fa6coa,Iso-C16:0 CoA Isohexadecanoyl-CoA => CoA + H+ + 1,2-diisohexadecanoyl-sn-glycerol 3-phosphate (14-methyl-pentadecanoyl, iso-C16)  (cytosol)
   Genes: BC80_RS07940

118. isohexadecanoyl-phosphatidate cytidylyltransferase, EC 2.7.7.41
   CTP + H+ + 1,2-diisohexadecanoyl-sn-glycerol 3-phosphate (14-methyl-pentadecanoyl, iso-C16) => CDP-1,2-diisohexadecanoylglycerol (14-methyl-pentadecanoyl, iso-C16) + Diphosphate  (cytosol)
   Genes: BC80_RS17025 or BC80_RS22650

119. isohexadecanoyl-CDPdiacylglycerolsn-glycerol-3-phosphate 3-phosphatidyltransferase, EC 2.7.8.5
   CDP-1,2-diisohexadecanoylglycerol (14-methyl-pentadecanoyl, iso-C16) + Glycerol 3-phosphate => CMP + H+ + Phosphatidylglycerophosphate (14-methylpentadecanoyl, iso-C16)  (cytosol)
   Genes: BC80_RS13865 or BC80_RS17030

120. isohexadecanoyl-Phosphatidylglycerophosphate phosphohydrolase, EC 3.1.3.27
   H2O + Phosphatidylglycerophosphate (14-methylpentadecanoyl, iso-C16) => Phosphatidylglycerol (14-methylpentadecanoyl, iso-C16) + phosphate  (cytosol)
   Genes: BC80_RS21480 or BC80_RS17530

121. isohexadecanoyl-CDPdiacylglycerol-serine O-phosphatidyltransferase, EC 2.7.8.8
   CDP-1,2-diisohexadecanoylglycerol (14-methyl-pentadecanoyl, iso-C16) + L-serine => CMP + H+ + Phosphatidylserine (14-methyl-pentadecanoyl, iso-C16)  (cytosol)
   Genes: BC80_RS10180

122. isohexadecanoyl-phosphatidylserine decarboxylase, EC 4.1.1.65
   H+ + Phosphatidylserine (14-methyl-pentadecanoyl, iso-C16) => CO2 + Phosphatidylethanolamine (14-methyl-pentadecanoyl, iso-C16)  (cytosol)
   Genes: BC80_RS01925

123. isoheptadecanoyl-glycerol-3-phosphate O-acyltransferase, EC 2.3.1.15
   Glycerol 3-phosphate + fa11coa, Iso-C17:0 CoA Isoheptadecanoyl-CoA => 1-isoheptadecanoyl-sn-glycerol 3-phosphate (15-methyl-hexadecanoyl, iso-C17) + CoA  (cytosol)
   Genes: BC80_RS02525 or (BC80_RS07545 and BC80_RS18325)

124. isoheptadecanoyl-1-acylglycerol-3-phosphate O-acyltransferase, EC 2.3.1.51
   1-isoheptadecanoyl-sn-glycerol 3-phosphate (15-methyl-hexadecanoyl, iso-C17) + fa11coa, Iso-C17:0 CoA Isoheptadecanoyl-CoA => CoA + 1,2-diisoheptadecanoyl-sn-glycerol 3-phosphate (15-methyl-hexadecanoyl, iso-C17)  (cytosol)
   Genes: BC80_RS07940

125. isoheptadecanoyl-phosphatidate cytidylyltransferase, EC 2.7.7.41
   CTP + H+ + 1,2-diisoheptadecanoyl-sn-glycerol 3-phosphate (15-methyl-hexadecanoyl, iso-C17) => CDP-1,2-diisoheptadecanoylglycerol (15-methyl-hexadecanoyl, iso-C17) + Diphosphate  (cytosol)
   Genes: BC80_RS22650 or BC80_RS17025

126. isoheptadecanoyl-CDPdiacylglycerolsn-glycerol-3-phosphate 3-phosphatidyltransferase, EC 2.7.8.5
   CDP-1,2-diisoheptadecanoylglycerol (15-methyl-hexadecanoyl, iso-C17) + Glycerol 3-phosphate => CMP + H+ + Phosphatidylglycerophosphate (15-methyl-hexadecanoyl, iso-C17)  (cytosol)
   Genes: BC80_RS13865 or BC80_RS17030

127. isoheptadecanoyl-Phosphatidylglycerophosphate phosphohydrolase, EC 3.1.3.27
   H2O + Phosphatidylglycerophosphate (15-methyl-hexadecanoyl, iso-C17) => Phosphatidylglycerol (15-methyl-hexadecanoyl, iso-C17) + phosphate  (cytosol)
   Genes: BC80_RS21480 or BC80_RS17530

128. isoheptadecanoyl-CDPdiacylglycerol-serine O-phosphatidyltransferase, EC 2.7.8.8
   CDP-1,2-diisoheptadecanoylglycerol (15-methyl-hexadecanoyl, iso-C17) + L-serine => CMP + H+ + Phosphatidylserine (15-methyl-hexadecanoyl, iso-C17)  (cytosol)
   Genes: BC80_RS10180

129. isoheptadecanoyl-phosphatidylserine decarboxylase, EC 4.1.1.65
   H+ + Phosphatidylserine (15-methyl-hexadecanoyl, iso-C17) => CO2 + Phosphatidylethanolamine (15-methyl-hexadecanoyl, iso-C17)  (cytosol)
   Genes: BC80_RS01925

130. Glycerol-3-Phosphate Dehydrogenase (NAD), EC 1.1.1.94
   Glycerol 3-phosphate + NAD+ <=> Dihydroxyacetone phosphate + H+ + NADH  (cytosol)
   Genes: BC80_RS04960

131. Alkaline Phosphatase, EC 3.1.3.1
   Dihydroxyacetone phosphate + H2O => glycerone + phosphate  (cytosol)
   Genes: BC80_RS21645

132. glycerol-3-phosphate dehydrogenase (NADP), EC 1.1.1.94
   Glycerol 3-phosphate + NADP+ => Dihydroxyacetone phosphate + H+ + NADPH  (cytosol)
   Genes: BC80_RS04960

133. glycerol-3-phosphate dehydrogenase (ubiquinone-8), EC 1.1.99.5
   Glycerol 3-phosphate + Ubiquinone-8 => Dihydroxyacetone phosphate + Ubiquinol-8  (cytosol)
   Genes: BC80_RS05835 or (BC80_RS11780 and BC80_RS11785)

134. glycerol-3-phosphate dehydrogenase (menaquinone-8), EC 1.1.99.5
   Glycerol 3-phosphate + Menaquinone 8 => Dihydroxyacetone phosphate + Menaquinol 8  (cytosol)
   Genes: BC80_RS05835 or (BC80_RS11785 and BC80_RS11780)

135. glycerol-3-phosphate dehydrogenase (demethylmenaquinone-8), EC 1.1.99.5
   2-Demethylmenaquinone 8 + Glycerol 3-phosphate => 2-Demethylmenaquinol 8 + Dihydroxyacetone phosphate  (cytosol)
   Genes: BC80_RS05835 or (BC80_RS11785 and BC80_RS11780)

136. glycerol 3 phosphate dehydrogenase FAD irreversible
   FAD + Glycerol 3-phosphate => Dihydroxyacetone phosphate + FADH2  (cytosol)
   Genes: BC80_RS11780 or BC80_RS05835 or BC80_RS11785

137. Phosphatidylserine syntase (n-C14:0), EC 2.7.8.8
   CDP-1,2-ditetradecanoylglycerol + L-serine => CMP + H+ + phosphatidylserine (ditetradecanoyl, n-C14:0)  (cytosol)
   Genes: BC80_RS10180

138. Phosphatidylserine decarboxylase (n-C14:0), EC 4.1.1.65
   H+ + phosphatidylserine (ditetradecanoyl, n-C14:0) => CO2 + phosphatidylethanolamine (ditetradecanoyl, n-C14:0)  (cytosol)
   Genes: BC80_RS01925

139. 6-carboxyhexanoate-CoA ligase, EC 6.2.1.14
   ATP + CoA + Pimelate => AMP + Pimeloyl-CoA + Diphosphate  (cytosol)

140. diacylglycerol kinase (n-C12:0), EC 2.7.1.107
   1,2-Diacyl-sn-glycerol (didodecanoyl, n-C12:0) + ATP => ADP + H+ + 1,2-didodecanoyl-sn-glycerol 3-phosphate  (cytosol)
   Genes: BC80_RS02520

141. diacylglycerol kinase (n-C14:0), EC 2.7.1.107
   1,2-Diacyl-sn-glycerol (ditetradecanoyl, n-C14:0) + ATP => ADP + H+ + 1,2-ditetradecanoyl-sn-glycerol 3-phosphate  (cytosol)
   Genes: BC80_RS02520

142. diacylglycerol kinase (n-C14:1), EC 2.7.1.107
   1,2-Diacyl-sn-glycerol (ditetradec-7-enoyl, n-C14:1) + ATP => ADP + H+ + 1,2-ditetradec-7-enoyl-sn-glycerol 3-phosphate  (cytosol)
   Genes: BC80_RS02520

143. diacylglycerol kinase (n-C16:0), EC 2.7.1.107
   1,2-Diacyl-sn-glycerol (dihexadecanoyl, n-C16:0) + ATP => ADP + H+ + 1,2-dihexadecanoyl-sn-glycerol 3-phosphate  (cytosol)
   Genes: BC80_RS02520

144. diacylglycerol kinase (n-C16:1), EC 2.7.1.107
   1,2-Diacyl-sn-glycerol (dihexadec-9-enoyl, n-C16:1) + ATP => ADP + H+ + 1,2-dihexadec-9-enoyl-sn-glycerol 3-phosphate  (cytosol)
   Genes: BC80_RS02520

145. diacylglycerol kinase (n-C18:0), EC 2.7.1.107
   1,2-Diacyl-sn-glycerol (dioctadecanoyl, n-C18:0) + ATP => ADP + H+ + 1,2-dioctadecanoyl-sn-glycerol 3-phosphate  (cytosol)
   Genes: BC80_RS02520

146. diacylglycerol kinase (n-C18:1), EC 2.7.1.107
   1,2-Diacyl-sn-glycerol (dioctadec-11-enoyl, n-C18:1) + ATP => ADP + H+ + 1,2-dioctadec-11-enoyl-sn-glycerol 3-phosphate  (cytosol)
   Genes: BC80_RS02520

147. Glycerophosphodiester Phosphodiesterase (Glycerophosphocholine), EC 3.1.4.2, 3.1.4.46
   sn-Glycero-3-phosphocholine + H2O => Choline + Glycerol 3-phosphate + H+  (cytosol)
   Genes: BC80_RS05735

148. anteisoheptadecanoyl-Diacylglycerol kinase, EC 2.7.1.107
   1,2-Dianteisoheptadecanoyl-sn-glycerol + ATP => ADP + H+ + 1,2-dianteisoheptadecanoyl-sn-glycerol 3-phosphate (14-methyl-hexadecanoyl, anteiso-C17)  (cytosol)
   Genes: BC80_RS02520

149. anteisopentadecanoyl-Diacylglycerol kinase, EC 2.7.1.107
   1,2-Dianteisopentadecanoyl-sn-glycerol + ATP => ADP + H+ + 1,2-dianteisopentadecanoyl-sn-glycerol 3-phosphate (12-methyl-tetradecanoyl, anteiso-C15)  (cytosol)
   Genes: BC80_RS02520

150. isoheptadecanoyl-Diacylglycerol kinase, EC 2.7.1.107
   1,2-Diisoheptadecanoyl-sn-glycerol + ATP => ADP + H+ + 1,2-diisoheptadecanoyl-sn-glycerol 3-phosphate (15-methyl-hexadecanoyl, iso-C17)  (cytosol)
   Genes: BC80_RS02520

151. isohexadecanoyl-Diacylglycerol kinase, EC 2.7.1.107
   1,2-Diisohexadecanoyl-sn-glycerol + ATP => ADP + H+ + 1,2-diisohexadecanoyl-sn-glycerol 3-phosphate (14-methyl-pentadecanoyl, iso-C16)  (cytosol)
   Genes: BC80_RS02520

152. isopentadecanoyl-Diacylglycerol kinase, EC 2.7.1.107
   1,2-Diisopentadecanoyl-sn-glycerol + ATP => ADP + H+ + 1,2-diisopentadecanoyl-sn-glycerol 3-phosphate (13-methyl-tetradecanoyl, iso-C15)  (cytosol)
   Genes: BC80_RS02520

153. isotetradecanoyl-Diacylglycerol kinase, EC 2.7.1.107
   1,2-Diisotetradecanoyl-sn-glycerol + ATP => ADP + H+ + 1,2-diisotetradecanoyl-sn-glycerol 3-phosphate (12-methyl-tridecanoyl, iso-C14)  (cytosol)
   Genes: BC80_RS02520

154. Lysophospholipase L1 (2-acylglycerophosphoethanolamine, n-C12:0), EC 3.1.1.5
   1-Acyl-sn-glycero-3-phosphoethanolamine (n-C12:0) + H2O => laurate + sn-Glycero-3-phosphoethanolamine + H+  (cytosol)
   Genes: BC80_RS03645

155. Glycerophosphodiester phosphodiesterase (Glycerophosphoethanolamine), EC 3.1.4.46
   sn-Glycero-3-phosphoethanolamine + H2O => Ethanolamine + Glycerol 3-phosphate + H+  (cytosol)
   Genes: BC80_RS05735

156. Lysophospholipase L1 (2-acylglycerophosphoethanolamine, n-C14:0), EC 3.1.1.5
   1-Acyl-sn-glycero-3-phosphoethanolamine (n-C14:0) + H2O => sn-Glycero-3-phosphoethanolamine + H+ + tetradecanoate (n-C14:0)  (cytosol)
   Genes: BC80_RS03645

157. Lysophospholipase L1 (2-acylglycerophosphoethanolamine, n-C14:1), EC 3.1.1.5
   1-Acyl-sn-glycero-3-phosphoethanolamine (n-C14:1) + H2O => sn-Glycero-3-phosphoethanolamine + H+ + tetradecenoate (n-C14:1)  (cytosol)
   Genes: BC80_RS03645

158. Lysophospholipase L1 (2-acylglycerophosphoethanolamine, n-C16:0), EC 3.1.1.5
   1-Acyl-sn-glycero-3-phosphoethanolamine (n-C16:0) + H2O => sn-Glycero-3-phosphoethanolamine + H+ + Hexadecanoate (n-C16:0)  (cytosol)
   Genes: BC80_RS03645

159. Lysophospholipase L1 (2-acylglycerophosphoethanolamine, n-C16:1), EC 3.1.1.5
   1-Acyl-sn-glycero-3-phosphoethanolamine (n-C16:1) + H2O => sn-Glycero-3-phosphoethanolamine + H+ + Hexadecenoate (n-C16:1)  (cytosol)
   Genes: BC80_RS03645

160. Lysophospholipase L1 (2-acylglycerophosphoethanolamine, n-C18:0), EC 3.1.1.5
   1-Acyl-sn-glycero-3-phosphoethanolamine (n-C18:0) + H2O => sn-Glycero-3-phosphoethanolamine + H+ + octadecanoate (n-C18:0)  (cytosol)
   Genes: BC80_RS03645

161. Lysophospholipase L1 (2-acylglycerophosphoethanolamine, n-C18:1), EC 3.1.1.5
   1-Acyl-sn-glycero-3-phosphoethanolamine (n-C18:1) + H2O => sn-Glycero-3-phosphoethanolamine + H+ + octadecenoate (n-C18:1)  (cytosol)
   Genes: BC80_RS03645

162. Lysophospholipase L1 (2-acylglycerophosphoglycerol, n-C12:0), EC 3.1.1.5
   1-Acyl-sn-glycero-3-phosphoglycerol (n-C12:0) + H2O => laurate + Glycerophosphoglycerol + H+  (cytosol)
   Genes: BC80_RS03645

163. Glycerophosphodiester phosphodiesterase (Glycerophosphoglycerol), EC 3.1.4.46
   Glycerophosphoglycerol + H2O => Glycerol 3-phosphate + Glycerol + H+  (cytosol)
   Genes: BC80_RS05735

164. Lysophospholipase L1 (2-acylglycerophosphoglycerol, n-C14:0), EC 3.1.1.5
   1-Acyl-sn-glycero-3-phosphoglycerol (n-C14:0) + H2O => Glycerophosphoglycerol + H+ + tetradecanoate (n-C14:0)  (cytosol)
   Genes: BC80_RS03645

165. Lysophospholipase L1 (2-acylglycerophosphoglycerol, n-C14:1), EC 3.1.1.5
   1-Acyl-sn-glycero-3-phosphoglycerol (n-C14:1) + H2O => Glycerophosphoglycerol + H+ + tetradecenoate (n-C14:1)  (cytosol)
   Genes: BC80_RS03645

166. Lysophospholipase L1 (2-acylglycerophosphoglycerol, n-C16:0), EC 3.1.1.5
   1-Acyl-sn-glycero-3-phosphoglycerol (n-C16:0) + H2O => Glycerophosphoglycerol + H+ + Hexadecanoate (n-C16:0)  (cytosol)
   Genes: BC80_RS03645

167. Lysophospholipase L1 (2-acylglycerophosphoglycerol, n-C16:1), EC 3.1.1.5
   1-Acyl-sn-glycero-3-phosphoglycerol (n-C16:1) + H2O => Glycerophosphoglycerol + H+ + Hexadecenoate (n-C16:1)  (cytosol)
   Genes: BC80_RS03645

168. Lysophospholipase L1 (2-acylglycerophosphoglycerol, n-C18:0), EC 3.1.1.5
   1-Acyl-sn-glycero-3-phosphoglycerol (n-C18:0) + H2O => Glycerophosphoglycerol + H+ + octadecanoate (n-C18:0)  (cytosol)
   Genes: BC80_RS03645

169. Lysophospholipase L1 (2-acylglycerophosphoglycerol, n-C18:1), EC 3.1.1.5
   1-Acyl-sn-glycero-3-phosphoglycerol (n-C18:1) + H2O => Glycerophosphoglycerol + H+ + octadecenoate (n-C18:1)  (cytosol)
   Genes: BC80_RS03645

170. Lysophospholipase L2 (2-acylglycerophosphotidate, n-C12:0), EC 3.1.1.5
   2-dodecanoyl-sn-glycerol 3-phosphate + H2O => laurate + Glycerol 3-phosphate + 2 H+  (cytosol)
   Genes: BC80_RS03645

171. Lysophospholipase L2 (2-acylglycerophosphotidate, n-C14:0), EC 3.1.1.5
   2-tetradecanoyl-sn-glycerol 3-phosphate + H2O => Glycerol 3-phosphate + 2 H+ + tetradecanoate (n-C14:0)  (cytosol)
   Genes: BC80_RS03645

172. Lysophospholipase L2 (2-acylglycerophosphotidate, n-C14:1), EC 3.1.1.5
   2-tetradec-7-enoyl-sn-glycerol 3-phosphate + H2O => Glycerol 3-phosphate + 2 H+ + tetradecenoate (n-C14:1)  (cytosol)
   Genes: BC80_RS03645

173. Lysophospholipase L2 (2-acylglycerophosphotidate, n-C16:0), EC 3.1.1.5
   2-hexadecanoyl-sn-glycerol 3-phosphate + H2O => Glycerol 3-phosphate + 2 H+ + Hexadecanoate (n-C16:0)  (cytosol)
   Genes: BC80_RS03645

174. Lysophospholipase L2 (2-acylglycerophosphotidate, n-C16:1), EC 3.1.1.5
   2-hexadec-9-enoyl-sn-glycerol 3-phosphate + H2O => Glycerol 3-phosphate + 2 H+ + Hexadecenoate (n-C16:1)  (cytosol)
   Genes: BC80_RS03645

175. Lysophospholipase L2 (2-acylglycerophosphotidate, n-C18:0), EC 3.1.1.5
   2-octadecanoyl-sn-glycerol 3-phosphate + H2O => Glycerol 3-phosphate + 2 H+ + octadecanoate (n-C18:0)  (cytosol)
   Genes: BC80_RS03645

176. Lysophospholipase L2 (2-acylglycerophosphotidate, n-C18:1), EC 3.1.1.5
   2-octadec-11-enoyl-sn-glycerol 3-phosphate + H2O => Glycerol 3-phosphate + 2 H+ + octadecenoate (n-C18:1)  (cytosol)
   Genes: BC80_RS03645

177. Lysophospholipase L2 (2-acylglycerophosphoethanolamine, n-C12:0), EC 3.1.1.5
   2-Acyl-sn-glycero-3-phosphoethanolamine (n-C12:0) + H2O => laurate + sn-Glycero-3-phosphoethanolamine + H+  (cytosol)
   Genes: BC80_RS03645

178. Lysophospholipase L2 (2-acylglycerophosphoethanolamine, n-C14:0), EC 3.1.1.5
   2-Acyl-sn-glycero-3-phosphoethanolamine (n-C14:0) + H2O => sn-Glycero-3-phosphoethanolamine + H+ + tetradecanoate (n-C14:0)  (cytosol)
   Genes: BC80_RS03645

179. Lysophospholipase L2 (2-acylglycerophosphoethanolamine, n-C14:1), EC 3.1.1.5
   2-Acyl-sn-glycero-3-phosphoethanolamine (n-C14:1) + H2O => sn-Glycero-3-phosphoethanolamine + H+ + tetradecenoate (n-C14:1)  (cytosol)
   Genes: BC80_RS03645

180. Lysophospholipase L2 (2-acylglycerophosphoethanolamine, n-C16:0), EC 3.1.1.5
   2-Acyl-sn-glycero-3-phosphoethanolamine (n-C16:0) + H2O => sn-Glycero-3-phosphoethanolamine + H+ + Hexadecanoate (n-C16:0)  (cytosol)
   Genes: BC80_RS03645

181. Lysophospholipase L2 (2-acylglycerophosphoethanolamine, n-C16:1), EC 3.1.1.5
   2-Acyl-sn-glycero-3-phosphoethanolamine (n-C16:1) + H2O => sn-Glycero-3-phosphoethanolamine + H+ + Hexadecenoate (n-C16:1)  (cytosol)
   Genes: BC80_RS03645

182. Lysophospholipase L2 (2-acylglycerophosphoethanolamine, n-C18:0), EC 3.1.1.5
   2-Acyl-sn-glycero-3-phosphoethanolamine (n-C18:0) + H2O => sn-Glycero-3-phosphoethanolamine + H+ + octadecanoate (n-C18:0)  (cytosol)
   Genes: BC80_RS03645

183. Lysophospholipase L2 (2-acylglycerophosphoethanolamine, n-C18:1), EC 3.1.1.5
   2-Acyl-sn-glycero-3-phosphoethanolamine (n-C18:1) + H2O => sn-Glycero-3-phosphoethanolamine + H+ + octadecenoate (n-C18:1)  (cytosol)
   Genes: BC80_RS03645

184. Lysophospholipase L2 (2-acylglycerophosphoglycerol, n-C12:0), EC 3.1.1.5
   2-Acyl-sn-glycero-3-phosphoglycerol (n-C12:0) + H2O => laurate + Glycerophosphoglycerol + H+  (cytosol)
   Genes: BC80_RS03645

185. Lysophospholipase L2 (2-acylglycerophosphoglycerol, n-C14:0), EC 3.1.1.5
   2-Acyl-sn-glycero-3-phosphoglycerol (n-C14:0) + H2O => Glycerophosphoglycerol + H+ + tetradecanoate (n-C14:0)  (cytosol)
   Genes: BC80_RS03645

186. Lysophospholipase L2 (2-acylglycerophosphoglycerol, n-C14:1), EC 3.1.1.5
   2-Acyl-sn-glycero-3-phosphoglycerol (n-C14:1) + H2O => Glycerophosphoglycerol + H+ + tetradecenoate (n-C14:1)  (cytosol)
   Genes: BC80_RS03645

187. Lysophospholipase L2 (2-acylglycerophosphoglycerol, n-C16:0), EC 3.1.1.5
   2-Acyl-sn-glycero-3-phosphoglycerol (n-C16:0) + H2O => Glycerophosphoglycerol + H+ + Hexadecanoate (n-C16:0)  (cytosol)
   Genes: BC80_RS03645

188. Lysophospholipase L2 (2-acylglycerophosphoglycerol, n-C16:1), EC 3.1.1.5
   2-Acyl-sn-glycero-3-phosphoglycerol (n-C16:1) + H2O => Glycerophosphoglycerol + H+ + Hexadecenoate (n-C16:1)  (cytosol)
   Genes: BC80_RS03645

189. Lysophospholipase L2 (2-acylglycerophosphoglycerol, n-C18:0), EC 3.1.1.5
   2-Acyl-sn-glycero-3-phosphoglycerol (n-C18:0) + H2O => Glycerophosphoglycerol + H+ + octadecanoate (n-C18:0)  (cytosol)
   Genes: BC80_RS03645

190. Lysophospholipase L2 (2-acylglycerophosphoglycerol, n-C18:1), EC 3.1.1.5
   2-Acyl-sn-glycero-3-phosphoglycerol (n-C18:1) + H2O => Glycerophosphoglycerol + H+ + octadecenoate (n-C18:1)  (cytosol)
   Genes: BC80_RS03645

Subsystem: Glycerophospholipid metabolism